One subsystem of Aliivibrio_sp_A26_bc70_testmultiplegenomes (TheMEMOLab/SalmonMicrobialGenomeAtlas_SMGA), a genome-scale metabolic model of an organism or community that the file does not name: 41 reactions and 25 genes.

1. N-Acetyl-D-glucosamine(anhydrous)N-Acetylmuramyl-tripeptide amidase
   N-Acetyl-D-glucosamine(anhydrous)N-Acetylmuramyl-tripeptide + H2O → L-alanine-D-glutamate-meso-2,6-diaminoheptanedioate + N-Acetyl-D-glucosamine(anhydrous)N-Acetylmuramic acid  (cytosol)
   Genes: Aliivibrio_sp._A26_bc70__testmultiplegenomes.RAST.CDS.2483 or Aliivibrio_sp._A26_bc70__testmultiplegenomes.RAST.CDS.360

2. apolipoprotein N-acyltransferase (phosphatidylethanolamine, periplasm)
   applipoprotein + phosphatidylethanolamine (dihexadecanoyl, n-C16:0) ⇌ 2-Acyl-sn-glycero-3-phosphoethanolamine (n-C16:0) + H+ + Lipoprotein  (cytosol)
   Genes: Aliivibrio_sp._A26_bc70__testmultiplegenomes.RAST.CDS.2107

3. apolipoprotein N-acyltransferase (phosphatidylglycerol, periplasm)
   applipoprotein + Phosphatidylglycerol (dihexadecanoyl, n-C16:0) ⇌ 2-Acyl-sn-glycero-3-phosphoglycerol (n-C16:0) + H+ + Lipoprotein  (cytosol)
   Genes: Aliivibrio_sp._A26_bc70__testmultiplegenomes.RAST.CDS.2107

4. anhydrous-N-Acetylmuramyl-tripeptide amidase
   1,6-anhydrous-N-Acetylmuramyl-tripeptide + H2O → L-alanine-D-glutamate-meso-2,6-diaminoheptanedioate + 1,6-anhydrous-N-Acetylmuramate  (cytosol)
   Genes: Aliivibrio_sp._A26_bc70__testmultiplegenomes.RAST.CDS.2483 or Aliivibrio_sp._A26_bc70__testmultiplegenomes.RAST.CDS.360

5. 1,6-anhydrous-N-Acetylmuramate kinase
   1,6-anhydrous-N-Acetylmuramate + ATP + H2O → N-acetylmuramate 6-phosphate + ADP + H+  (cytosol)
   Genes: Aliivibrio_sp._A26_bc70__testmultiplegenomes.RAST.CDS.3562

6. N-acetylmuramate 6-phosphate hydrolase, EC 4.2.1.126
   N-acetylmuramate 6-phosphate + H2O → N-acetyl-D-glucosamine 6-phosphate(2-) + D-lactate  (cytosol)
   Genes: Aliivibrio_sp._A26_bc70__testmultiplegenomes.RAST.CDS.1731

7. anhydrous-N-Acetylmuramyl-tetrapeptide amidase
   1,6-anhydrous-N-Acetylmuramyl-tetrapeptide + H2O → L-alanine-D-glutamate-meso-2,6-diaminoheptanedioate-D-alanine + 1,6-anhydrous-N-Acetylmuramate  (cytosol)
   Genes: Aliivibrio_sp._A26_bc70__testmultiplegenomes.RAST.CDS.2483 or Aliivibrio_sp._A26_bc70__testmultiplegenomes.RAST.CDS.360

8. UDP-N-acetylmuramate:L-alanyl-gamma-D-glutamyl-meso-diaminopimelate-D-alanine ligase
   L-alanine-D-glutamate-meso-2,6-diaminoheptanedioate-D-alanine + ATP + UDP-N-acetylmuramate → ADP + H+ + phosphate + UDP-N-acetylmuramoyl-L-alanyl-D-gamma-glutamyl-meso-2,6-diaminopimelate-D-alanine  (cytosol)
   Genes: Aliivibrio_sp._A26_bc70__testmultiplegenomes.RAST.CDS.2629

9. glucosamine-1-phosphate N-acetyltransferase, EC 2.3.1.157, 2.3.1.4
   Acetyl-CoA + D-Glucosamine 1-phosphate → N-Acetyl-D-glucosamine 1-phosphate + CoA + H+  (cytosol)
   Genes: Aliivibrio_sp._A26_bc70__testmultiplegenomes.RAST.CDS.123 and Aliivibrio_sp._A26_bc70__testmultiplegenomes.RAST.CDS.123

10. glutamine synthetase (uaaAgld), EC 6.3.1.2
   ATP + Ammonium + Undecaprenyl-diphospho-N-acetylmuramoyl-(N-acetylglucosamine)-L-alanyl-D-glutamyl-L-lysyl-D-alanyl-D-alanine → ADP + H+ + phosphate + Undecaprenyl-diphospho-N-acetylmuramoyl-(N-acetylglucosamine)-L-alanyl-D-glutaminyl-L-lysyl-D-alanyl-D-alanine  (cytosol)
   Genes: Aliivibrio_sp._A26_bc70__testmultiplegenomes.RAST.CDS.20

11. Hexadecanoyl(palmitoyl)-glycerol-3-phosphate O-acyltransferase
   Glycerol 3-phosphate + fa6coa,Iso-C16:0 CoA Isohexadecanoyl-CoA ⇌ 1-hexadecanoyl-sn-glycerol 3-phosphate + CoA  (cytosol)
   Genes: Aliivibrio_sp._A26_bc70__testmultiplegenomes.RAST.CDS.241

12. murein D,D-carboxypeptidase (murein5px4p) (periplasm)
   H2O + two disacharide linked murein units, pentapeptide crosslinked tetrapeptide (A2pm->D-ala) (middle of chain) ⇌ D-alanine + two disacharide linked murein units, tetrapeptide corsslinked tetrapeptide (A2pm->D-ala) (middle of chain)  (cytosol)
   Genes: Aliivibrio_sp._A26_bc70__testmultiplegenomes.RAST.CDS.2412 or Aliivibrio_sp._A26_bc70__testmultiplegenomes.RAST.CDS.2117

13. murein D,D-carboxypeptidase (murein5p4p) (periplasm)
   H2O + two linked disacharide pentapeptide and tetrapeptide murein units (uncrosslinked, middle of chain) ⇌ D-alanine + two linked disacharide tetrapeptide murein units (uncrosslinked, middle of chain)  (cytosol)
   Genes: Aliivibrio_sp._A26_bc70__testmultiplegenomes.RAST.CDS.2412 or Aliivibrio_sp._A26_bc70__testmultiplegenomes.RAST.CDS.2117

14. murein D,D-endopeptidase (murein4px4px4p) (periplasm)
   H2O + three disacharide linked murein units (tetrapeptide crosslinked tetrapeptide (A2pm->D-ala) & tetrapeptide corsslinked tetrapepti... <Preview truncated at 128 characters> ⇌ three disacharide linked murein units (tetrapeptide crosslinked tetrapeptide (A2pm->D-ala), one uncrosslinked tetrapaptide) (mid... <Preview truncated at 128 characters>  (cytosol)
   Genes: Aliivibrio_sp._A26_bc70__testmultiplegenomes.RAST.CDS.2412 or Aliivibrio_sp._A26_bc70__testmultiplegenomes.RAST.CDS.2117

15. phosphoglucosamine mutase, EC 5.4.2.10
   D-Glucosamine 1-phosphate ⇌ D-Glucosamine 6-phosphate  (cytosol)
   Genes: Aliivibrio_sp._A26_bc70__testmultiplegenomes.RAST.CDS.2404 or Aliivibrio_sp._A26_bc70__testmultiplegenomes.RAST.CDS.2405

16. Stearoyl-glycerol-3-phosphate O-acyltransferase
   Glycerol 3-phosphate + Stearoyl-CoA (n-C18:0CoA) → 1-octadecanoyl-sn-glycerol 3-phosphate + CoA  (cytosol)
   Genes: Aliivibrio_sp._A26_bc70__testmultiplegenomes.RAST.CDS.241

17. Tetradecanoyl-CoA(myristoyl)-glycerol-3-phosphate O-acyltransferase
   Glycerol 3-phosphate + Tetradecanoyl-CoA (n-C14:0CoA) ⇌ 1-tetradecanoyl-sn-glycerol 3-phosphate + CoA  (cytosol)
   Genes: Aliivibrio_sp._A26_bc70__testmultiplegenomes.RAST.CDS.241

18. DTDP-4-Dehydrorhamnose 3, 5-Epimerase, EC 5.1.3.13
   dTDP-4-dehydro-6-deoxy-alpha-D-glucose(2-) → dTDP-4-dehydro-6-deoxy-L-mannose(2-)  (cytosol)

19. myristoyl-lipoteichoic acid synthesis (n=24), linked, N-acetylglucosamine substituted
   Myristoyllipoteichoic acid (n=24), linked, unsubstituted + 24 UDP-N-acetyl-alpha-D-glucosamine(2-) ⇌ 24 H+ + Myristoyllipoteichoic acid (n=24), linked, N-acetyl-D-glucosamine + 24 UDP  (cytosol)
   Genes: Aliivibrio_sp._A26_bc70__testmultiplegenomes.RAST.CDS.2715

20. palmitoyl-lipoteichoic acid synthesis (n=24), linked, N-acetylglucosamine substituted
   Palmitoyllipoteichoic acid (n=24), linked, unsubstituted + 24 UDP-N-acetyl-alpha-D-glucosamine(2-) ⇌ 24 H+ + Palmitoyllipoteichoic acid (n=24), linked, N-acetyl-D-glucosamine + 24 UDP  (cytosol)
   Genes: Aliivibrio_sp._A26_bc70__testmultiplegenomes.RAST.CDS.2715

21. stearoyl-lipoteichoic acid synthesis (n=24), linked, N-acetylglucosamine substituted
   Stearoyllipoteichoic acid (n=24), linked, unsubstituted + 24 UDP-N-acetyl-alpha-D-glucosamine(2-) ⇌ 24 H+ + Stearoyllipoteichoic acid (n=24), linked, N-acetyl-D-glucosamine + 24 UDP  (cytosol)
   Genes: Aliivibrio_sp._A26_bc70__testmultiplegenomes.RAST.CDS.2715

22. anteisopentadecanoyl-lipoteichoic acid synthesis (n=24), linked, N-acetylglucosamine substituted
   Anteisopentadecanoyllipoteichoic acid (n=24), linked, unsubstituted + 24 UDP-N-acetyl-alpha-D-glucosamine(2-) ⇌ Anteisopentadecanoyllipoteichoic acid (n=24), linked, N-acetyl-D-glucosamine + 24 H+ + 24 UDP  (cytosol)
   Genes: Aliivibrio_sp._A26_bc70__testmultiplegenomes.RAST.CDS.2715

23. isotetradecanoyl-lipoteichoic acid synthesis (n=24), linked, N-acetylglucosamine substituted
   Isotetradecanoyllipoteichoic acid (n=24), linked, unsubstituted + 24 UDP-N-acetyl-alpha-D-glucosamine(2-) ⇌ 24 H+ + Isotetradecanoyllipoteichoic acid (n=24), linked, N-acetyl-D-glucosamine + 24 UDP  (cytosol)
   Genes: Aliivibrio_sp._A26_bc70__testmultiplegenomes.RAST.CDS.2715

24. isopentadecanoyl-lipoteichoic acid synthesis (n=24), linked, N-acetylglucosamine substituted
   Isopentadecanoyllipoteichoic acid (n=24), linked, unsubstituted + 24 UDP-N-acetyl-alpha-D-glucosamine(2-) ⇌ 24 H+ + Isopentadecanoyllipoteichoic acid (n=24), linked, N-acetyl-D-glucosamine + 24 UDP  (cytosol)
   Genes: Aliivibrio_sp._A26_bc70__testmultiplegenomes.RAST.CDS.2715

25. isohexadecanoyl-lipoteichoic acid synthesis (n=24), linked, N-acetylglucosamine substituted
   Isohexadecanoyllipoteichoic acid (n=24), linked, unsubstituted + 24 UDP-N-acetyl-alpha-D-glucosamine(2-) ⇌ 24 H+ + Isohexadecanoyllipoteichoic acid (n=24), linked, N-acetyl-D-glucosamine + 24 UDP  (cytosol)
   Genes: Aliivibrio_sp._A26_bc70__testmultiplegenomes.RAST.CDS.2715

26. UDP-N-acetylmuramoyl-L-alanyl-D-glutamyl-L-lysine:alanyl-D-alanine
   D-Alanyl-D-alanine + ATP + UDP-N-acetylmuramoyl-L-alanyl-gamma-D-glutamyl-L-lysine ⇌ ADP + H+ + phosphate + UDP-N-acetylmuramoyl-L-alanyl-gamma-D-glutamyl-L-lysyl-D-alanyl-D-alanine  (cytosol)
   Genes: Aliivibrio_sp._A26_bc70__testmultiplegenomes.RAST.CDS.2505

27. phospho-N-acetylmuramoyl-pentapeptide-transferase (gamma-glutamate), EC 2.7.8.13
   UDP-N-acetylmuramoyl-L-alanyl-gamma-D-glutamyl-L-lysyl-D-alanyl-D-alanine + Undecaprenyl phosphate → Undecaprenyl-diphospho-N-acetylmuramoyl-L-alanyl-gamma-D-glutamyl-L-lysyl-D-alanyl-D-alanine + UMP  (cytosol)
   Genes: Aliivibrio_sp._A26_bc70__testmultiplegenomes.RAST.CDS.2504

28. UDP-N-acetylglucosamine-N-acetylmuramyl-(pentapeptide)pyrophosphoryl-undecaprenol N-acetylglucosamine transferase, EC 2.4.1.227
   Undecaprenyl-diphospho-N-acetylmuramoyl-L-alanyl-gamma-D-glutamyl-L-lysyl-D-alanyl-D-alanine + UDP-N-acetyl-alpha-D-glucosamine(2-) → H+ + Undecaprenyl-diphospho-N-acetylmuramoyl-(N-acetylglucosamine)-L-alanyl-gamma-D-glutamyl-L-lysyl-D-alanyl-D-alanine + UDP  (cytosol)
   Genes: Aliivibrio_sp._A26_bc70__testmultiplegenomes.RAST.CDS.2501

29. glutamine synthetase (uaaGgla), EC 6.3.1.2, 6.3.5.-
   ATP + Ammonium + Undecaprenyl-diphospho-N-acetylmuramoyl-(N-acetylglucosamine)-L-alanyl-gamma-D-glutamyl-L-lysyl-D-alanyl-D-alanine → ADP + H+ + phosphate + Undecaprenyl-diphospho-N-acetylmuramoyl-(N-acetylglucosamine)-L-alanyl-D-isoglutaminyl-L-lysyl-D-alanyl-D-alanine  (cytosol)
   Genes: Aliivibrio_sp._A26_bc70__testmultiplegenomes.RAST.CDS.20

30. UDP-N-acetylenolpyruvoylglucosamine reductase, EC 1.3.1.98
   H+ + NADPH + UDP-N-acetyl-3-O-(1-carboxyvinyl)-D-glucosamine → NADP+ + UDP-N-acetylmuramate  (cytosol)
   Genes: Aliivibrio_sp._A26_bc70__testmultiplegenomes.RAST.CDS.255

31. UDP-N-acetylmuramoyl-L-alanine synthetase, EC 6.3.2.8
   L-alanine + ATP + UDP-N-acetylmuramate → ADP + H+ + phosphate + UDP-N-acetylmuramoyl-L-alanine  (cytosol)
   Genes: Aliivibrio_sp._A26_bc70__testmultiplegenomes.RAST.CDS.2500

32. UDP-N-acetylmuramoyl-L-alanyl-D-glutamate synthetase, EC 6.3.2.9
   ATP + D-Glutamate + UDP-N-acetylmuramoyl-L-alanine → ADP + H+ + phosphate + UDP-N-acetylmuramoyl-L-alanyl-D-glutamate  (cytosol)
   Genes: Aliivibrio_sp._A26_bc70__testmultiplegenomes.RAST.CDS.2503

33. UDP-N-acetylmuramoyl-L-alanyl-D-glutamyl-meso-2,6-diaminopimelate synthetase, EC 6.3.2.13
   meso-2,6-Diaminoheptanedioate + ATP + UDP-N-acetylmuramoyl-L-alanyl-D-glutamate → ADP + H+ + phosphate + UDP-N-acetylmuramoyl-L-alanyl-D-gamma-glutamyl-meso-2,6-diaminopimelate  (cytosol)
   Genes: Aliivibrio_sp._A26_bc70__testmultiplegenomes.RAST.CDS.2506

34. UDP-N-acetylmuramoyl-L-alanyl-D-glutamyl-meso-2,6-diaminopimeloyl-D-alanyl-D-alanine synthetase, EC 6.3.2.10
   D-Alanyl-D-alanine + ATP + UDP-N-acetylmuramoyl-L-alanyl-D-gamma-glutamyl-meso-2,6-diaminopimelate → ADP + H+ + phosphate + UDP-N-acetylmuramoyl-L-alanyl-D-glutamyl-meso-2,6-diaminopimeloyl-D-alanyl-D-alanine  (cytosol)
   Genes: Aliivibrio_sp._A26_bc70__testmultiplegenomes.RAST.CDS.2505

35. phospho-N-acetylmuramoyl-pentapeptide-transferase (meso-2,6-diaminopimelate), EC 2.7.8.13
   Undecaprenyl phosphate + UDP-N-acetylmuramoyl-L-alanyl-D-glutamyl-meso-2,6-diaminopimeloyl-D-alanyl-D-alanine → Undecaprenyl-diphospho-N-acetylmuramoyl-L-alanyl-D-glutamyl-meso-2,6-diaminopimeloyl-D-alanyl-D-alanine + UMP  (cytosol)
   Genes: Aliivibrio_sp._A26_bc70__testmultiplegenomes.RAST.CDS.2504

36. UDP-N-acetylglucosamine-N-acetylmuramyl-(pentapeptide)pyrophosphoryl-undecaprenol N-acetylglucosamine transferase, EC 2.4.1.227
   UDP-N-acetyl-alpha-D-glucosamine(2-) + Undecaprenyl-diphospho-N-acetylmuramoyl-L-alanyl-D-glutamyl-meso-2,6-diaminopimeloyl-D-alanyl-D-alanine → H+ + Undecaprenyl-diphospho-N-acetylmuramoyl-(N-acetylglucosamine)-L-ala-D-glu-meso-2,6-diaminopimeloyl-D-ala-D-ala + UDP  (cytosol)
   Genes: Aliivibrio_sp._A26_bc70__testmultiplegenomes.RAST.CDS.2501

37. glutamine synthetase (uaagmda), EC 6.3.1.2
   ATP + Ammonium + Undecaprenyl-diphospho-N-acetylmuramoyl-(N-acetylglucosamine)-L-ala-D-glu-meso-2,6-diaminopimeloyl-D-ala-D-ala → ADP + H+ + phosphate + Undecaprenyl-diphospho-N-acetylmuramoyl-(N-acetylglucosamine)-L-alanyl-D-glutaminyl-meso-2,6-diaminopimeloyl-D-alanyl-D-alanine  (cytosol)
   Genes: Aliivibrio_sp._A26_bc70__testmultiplegenomes.RAST.CDS.20

38. Peptidoglycan subunit synthesis
   Peptidoglycan polymer (n-1 subunits) + H+ + Undecaprenyl-diphospho-N-acetylmuramoyl-(N-acetylglucosamine)-L-ala-D-glu-meso-2,6-diaminopimeloyl-D-ala-D-ala → Peptidoglycan polymer (n subunits) + CO2 + Undecaprenyl diphosphate  (cytosol)
   Genes: Aliivibrio_sp._A26_bc70__testmultiplegenomes.RAST.CDS.390 or Aliivibrio_sp._A26_bc70__testmultiplegenomes.RAST.CDS.2462

39. undecaprenyl-diphosphatase
   H2O + Undecaprenyl diphosphate → H+ + phosphate + Undecaprenyl phosphate  (cytosol)
   Genes: Aliivibrio_sp._A26_bc70__testmultiplegenomes.RAST.CDS.448

40. UDP-N-acetylglucosamine:undecaprenylphosphate N-acetylglucosamine -1-phosphate transferase
   UDP-N-acetyl-alpha-D-glucosamine(2-) + Undecaprenyl phosphate → UMP + Undecaprenyl diphospho N-acetyl-glucosamine  (cytosol)
   Genes: Aliivibrio_sp._A26_bc70__testmultiplegenomes.RAST.CDS.2715

41. URFGTT, EC 2.1.1.163, 2.1.1.201
   2-Octaprenyl-6-methoxy-1,4-benzoquinone + S-Adenosyl-L-methionine → 2-Octaprenyl-3-methyl-6-methoxy-1,4-benzoquinone + S-Adenosyl-L-homocysteine + H+  (cytosol)
   Genes: Aliivibrio_sp._A26_bc70__testmultiplegenomes.RAST.CDS.67

Subsystem: Cell wall biosynthesis